Fatty acid elongation (odd-chain) in Homo sapiens
Subsystem of blankName (saracardoso/Metabolic_Models), a genome-scale metabolic model of Homo sapiens. It holds 12 reactions and 15 genes.

reaction | equation | compartment | EC | gene rule | PMID
MAR02259 | H+ + heptadecanoyl-CoA + malonyl-CoA → 3-oxononadecanoyl-CoA + CO2 + CoA | cytosol | 2.3.1.199 | ELOVL5 or ELOVL1 or ELOVL4 or ELOVL3 or ELOVL7 or ELOVL6 or ELOVL2 | 10479480
MAR02260 | 3-oxononadecanoyl-CoA + H+ + NADPH → 3-hydroxynonadecanoyl-CoA + NADP+ | cytosol | 1.1.1.330 | HSD17B12 | 10479480
MAR02261 | 3-hydroxynonadecanoyl-CoA → (2E)-nonadecenoyl-CoA + H2O | cytosol | 4.2.1.134 | HACD3 or HIGD2A or HACD1 or HACD4 or HACD2 | 10479480
MAR02262 | (2E)-nonadecenoyl-CoA + H+ + NADPH → NADP+ + nonadecanoyl-CoA | cytosol | 1.3.1.93 | TECR or TECRL | 10479480
MAR02263 | H+ + malonyl-CoA + nonadecanoyl-CoA → 3-oxoheneicosanoyl-CoA + CO2 + CoA | cytosol | 2.3.1.199 | ELOVL5 or ELOVL1 or ELOVL4 or ELOVL3 or ELOVL7 or ELOVL6 or ELOVL2 | 10479480
MAR02264 | 3-oxoheneicosanoyl-CoA + H+ + NADPH → 3-hydroxyheneicosanoyl-CoA + NADP+ | cytosol | 1.1.1.330 | HSD17B12 | 10479480
MAR02265 | 3-hydroxyheneicosanoyl-CoA → (2E)-heneicosenoyl-CoA + H2O | cytosol | 4.2.1.134 | HACD3 or HIGD2A or HACD1 or HACD4 or HACD2 | 10479480
MAR02266 | (2E)-heneicosenoyl-CoA + H+ + NADPH → heneicosanoyl-CoA + NADP+ | cytosol | 1.3.1.93 | TECR or TECRL | 10479480
MAR02267 | H+ + heneicosanoyl-CoA + malonyl-CoA → 3-oxotricosanoyl-CoA + CO2 + CoA | cytosol | 2.3.1.199 | ELOVL5 or ELOVL1 or ELOVL4 or ELOVL3 or ELOVL7 or ELOVL6 or ELOVL2 | 10479480
MAR02268 | 3-oxotricosanoyl-CoA + H+ + NADPH → 3-hydroxytricosanoyl-CoA + NADP+ | cytosol | 1.1.1.330 | HSD17B12 | 10479480
MAR02269 | 3-hydroxytricosanoyl-CoA → (2E)-tricosenoyl-CoA + H2O | cytosol | 4.2.1.134 | HACD3 or HIGD2A or HACD1 or HACD4 or HACD2 | 10479480
MAR02270 | (2E)-tricosenoyl-CoA + H+ + NADPH → NADP+ + tricosanoyl-CoA | cytosol | 1.3.1.93 | TECR | 10479480

Genes: ELOVL5, ELOVL1, ELOVL4, ELOVL3, ELOVL7, ELOVL6, ELOVL2, HSD17B12, HACD3, HIGD2A, HACD1, HACD4, HACD2, TECR, TECRL